Allomuricauda_algicola (AuReMe/HoloInteract): hypoglycin biosynthesis
Organism: Flagellimonas algicola
3 reactions and 2 genes.

reaction | equation | compartment | EC | gene rule | PMID
RXN-15121 | (2Z)-2-aminobut-2-enoate -> 2-iminobutanoate | cytosol | - | - | -
RXN-15123 | 2-iminobutanoate + H2O + H+ -> 2-oxobutanoate + ammonium | cytosol | - | - | -
RXN-9157: gamma-glutamyltransferase | glutathione + hypoglycin A -> hypoglycin B + L-cysteinylglycine | cytosol | - | (FGG15_RS04140) or (FGG15_RS03640) | -